One subsystem of Path2Models BMID000000142472, a genome-scale metabolic model of Chlamydia trachomatis E/SotonE8: 13 reactions and 15 genes.
The model assigns no subsystems; reactions are grouped by the KEGG pathway of their KEGG reaction, so a group may be only a fragment of its pathway. Arrows are two-way because the pipeline did not curate directions.

1. UDP-N-acetylmuramoyl-L-alanyl-D-glutamyl-meso-2,6-diaminoheptanedioate:D-alanyl-D-alanine ligase(ADP-forming), EC 6.3.2.10, 6.3.2.15
   H(+) + UDP-N-acetylmuramoyl-L-alanyl-D-glutamyl-6-carboxy-L-lysyl-D-alanyl-D-alanine + ADP + phosphate ⇌ UDP-N-acetylmuramoyl-L-alanyl-D-gamma-glutamyl-meso-2,6-diaminoheptanedioate(4-) + ATP + D-alanyl-D-alanine  (intracellular)
   Genes: SOTONE8_00815 or MetaCyc_GJU4_805_MONOMER

2. UDP-N-acetylmuramoyl-L-alanyl-D-glutamyl-L-lysine:alanyl-D-alanine ligase (ADP-forming), EC 6.3.2.10
   H(+) + ADP + UDP-N-acetyl-alpha-D-muramoyl-L-alanyl-gamma-D-glutamyl-L-lysyl-D-alanyl-D-alanine + phosphate ⇌ ATP + D-alanyl-D-alanine + UDP-N-acetylmuramoyl-L-alanyl-D-gamma-glutamyl-L-lysine(3-)  (intracellular)
   Genes: SOTONE8_00815

3. D-alanine:D-alanine ligase (ADP-forming), EC 6.3.2.4
   H(+) + D-alanyl-D-alanine + ADP + phosphate ⇌ 2 D-alanine zwitterion + ATP  (intracellular)
   Genes: MetaCyc_GJU4_811_MONOMER

4. UDP-N-acetylmuramoyl-L-alanyl-D-glutamate:(L)-meso-2,6-diaminoheptanedioate gamma-ligase (ADP-forming), EC 6.3.2.13
   H(+) + UDP-N-acetylmuramoyl-L-alanyl-D-gamma-glutamyl-meso-2,6-diaminoheptanedioate(4-) + ADP + phosphate ⇌ ATP + meso-2,6-diaminopimelic acid dizwitterion + UDP-N-acetylmuramoyl-L-alanyl-D-glutamate(4-)  (intracellular)
   Genes: SOTONE8_00283 or MetaCyc_GJU4_283_MONOMER

5. UDP-N-acetylmuramoyl-L-alanine:D-glutamate ligase(ADP-forming), EC 6.3.2.9
   H(+) + ADP + phosphate + UDP-N-acetylmuramoyl-L-alanyl-D-glutamate(4-) ⇌ UDP-N-acetylmuramoyl-L-alaninate(3-) + ATP + D-glutamate  (intracellular)
   Genes: SOTONE8_00817 or MetaCyc_GJU4_807_MONOMER

6. UDP-N-acetylmuramate:L-alanine ligase (ADP-forming), EC 6.3.2.8
   H(+) + UDP-N-acetylmuramoyl-L-alaninate(3-) + ADP + phosphate ⇌ ATP + L-alanine zwitterion + UDP-N-acetyl-alpha-D-muramate  (intracellular)
   Genes: MetaCyc_GJU4_811_MONOMER

7. UDP-N-acetylmuramate:NADP+ oxidoreductase, EC 1.1.1.158
   H(+) + NADH(2-) + UDP-N-acetyl-3-O-(1-carboxylatovinyl)-alpha-D-glucosamine ⇌ UDP-N-acetyl-alpha-D-muramate + NAD(+)  (intracellular)
   Genes: SOTONE8_00892

8. UDP-N-acetylmuramate:NADP+ oxidoreductase, EC 1.1.1.158
   H(+) + UDP-N-acetyl-3-O-(1-carboxylatovinyl)-alpha-D-glucosamine + NADPH ⇌ NADP(+) + UDP-N-acetyl-alpha-D-muramate  (intracellular)
   Genes: SOTONE8_00892 or MetaCyc_GJU4_885_MONOMER

9. UDP-N-acetyl-D-glucosamine:N-acetyl-alpha-D-muramyl(oyl-L-Ala-gamma-D-Glu-L-Lys-D-Ala-D-Ala)-diphosphoundecaprenol 4-beta-N-acetylglucosaminlytransferase, EC 2.4.1.227
   H(+) + undecaprenyldiphosphonato-N-acetyl-(N-acetylglucosaminyl)muramoyl-L-alanyl-gamma-D-glutamyl-L-lysyl-D-alanyl-D-alanine + UDP ⇌ undecaprenyldiphosphonato-N-acetylmuramoyl-L-alanyl-D-gamma-glutamyl-L-lysyl-D-alanyl-D-alanine + UDP-N-acetyl-alpha-D-glucosamine(2-)  (intracellular)
   Genes: SOTONE8_00820 or MetaCyc_GJU4_810_MONOMER

10. UDPMurAc(oyl-L-Ala-D-gamma-Glu-L-Lys-D-Ala-D-Ala):undecaprenyl-phosphate phospho-N-acetylmuramoyl-pentapeptide-transferase, EC 2.7.8.13
   undecaprenyldiphosphonato-N-acetylmuramoyl-L-alanyl-D-gamma-glutamyl-L-lysyl-D-alanyl-D-alanine + UMP(2-) ⇌ UDP-N-acetyl-alpha-D-muramoyl-L-alanyl-gamma-D-glutamyl-L-lysyl-D-alanyl-D-alanine + ditrans,octacis-undecaprenyl phosphate  (intracellular)
   Genes: SOTONE8_00816

11. UDP-N-acetylmuramoyl-L-alanyl-gamma-D-glutamyl-meso-2,6-diaminopimeloyl-D-alanyl-D-alanine:undecaprenyl-phosphate phospho-N-acetylmuramoyl-pentapeptide-transferase, EC 2.7.8.13
   UDP-N-acetylmuramoyl-L-alanyl-D-glutamyl-6-carboxy-L-lysyl-D-alanyl-D-alanine + ditrans,octacis-undecaprenyl phosphate ⇌ N-acetylmuramoyl-L-alanyl-D-glutamyl-meso-2,6-diaminopimelyl-D-alanyl-D-alanine-diphosphoundecaprenol + UMP(2-)  (intracellular)
   Genes: SOTONE8_00816 or MetaCyc_GJU4_806_MONOMER

12. UDP-N-acetyl-D-glucosamine:undecaprenyl-diphospho-N-acetylmuramoyl-L-alanyl-gamma-D-glutamyl-meso-2,6-diaminopimeloyl-D-alanyl-D-alanine 4-beta-N-acetylglucosaminlytransferase, EC 2.4.1.227
   H(+) + N-acetylmuramoyl-L-alanyl-D-glutamyl-meso-2,6-diaminopimelyl-D-alanyl-D-alanine-diphosphoundecaprenyl-N-acetylglucosamine + UDP ⇌ N-acetylmuramoyl-L-alanyl-D-glutamyl-meso-2,6-diaminopimelyl-D-alanyl-D-alanine-diphosphoundecaprenol + UDP-N-acetyl-alpha-D-glucosamine(2-)  (intracellular)
   Genes: SOTONE8_00820 or MetaCyc_GJU4_810_MONOMER

13. Phosphoenolpyruvate:UDP-N-acetyl-D-glucosamine 1-carboxyvinyl-transferase, EC 2.5.1.7
   UDP-N-acetyl-alpha-D-glucosamine(2-) + phosphoenolpyruvate ⇌ UDP-N-acetyl-3-O-(1-carboxylatovinyl)-alpha-D-glucosamine + phosphate  (intracellular)
   Genes: SOTONE8_00486 or MetaCyc_GJU4_482_MONOMER

Genes: SOTONE8_00815, MetaCyc_GJU4_805_MONOMER, SOTONE8_00283, MetaCyc_GJU4_283_MONOMER, SOTONE8_00486, MetaCyc_GJU4_482_MONOMER, SOTONE8_00892, MetaCyc_GJU4_885_MONOMER, SOTONE8_00820, MetaCyc_GJU4_810_MONOMER, SOTONE8_00816, SOTONE8_00817, MetaCyc_GJU4_807_MONOMER, MetaCyc_GJU4_806_MONOMER, MetaCyc_GJU4_811_MONOMER

Subsystem: Peptidoglycan biosynthesis